One subsystem of Context-specific HBEC model from Recon3D via FASTCORE (MSBIDynamics/HMPV-Host-VBOF), a genome-scale metabolic model of Homo sapiens: 6 reactions and 3 genes.

reaction | equation | compartment | EC | gene rule | PMID
Catalase | 2 Hydrogen Peroxide => 2 H2O + Oxygen | mitochondrion | 1.11.1.6 | CAT | 1657986, 3755525
Superoxide Dismutase | 2 H+ + 2 Superoxide => Oxygen + Hydrogen Peroxide | mitochondrion | 1.15.1.1 | SOD2 | 12649272, 9376114
Superoxide Dismutase, Nuclear | 2 H+ + 2 Superoxide => Hydrogen Peroxide + Oxygen | nucleus | 1.15.1.1 | SOD1 | 1332049, 3889846
Superoxide Dismutase, Peroxisome | 2 H+ + 2 Superoxide => Oxygen + Hydrogen Peroxide | peroxisome | 1.15.1.1 | SOD1 | 1332049, 3889846
Superoxide Dismutase | 2 H+ + 2 Superoxide => Oxygen + Hydrogen Peroxide | cytoplasm | 1.15.1.1 | SOD1 | 1332049, 3889846
Hydrogen-Peroxide:Hydrogen-Peroxide Oxidoreductase Ec:1.11.1.6 | 2 Hydrogen Peroxide => 2 H2O + Oxygen | cytoplasm | 1.11.1.6 | CAT | 12054464, 1657986

Subsystem: ROS detoxification